Pathway: Carbon metabolism - Geobacillus thermocatenulatus
KEGG pathway gtm01200
Organism: Geobacillus thermocatenulatus (Prokaryotes > Bacteria > Bacilli > Geobacillus)
The steps and any description are KEGG's general ones. This genome's genes are matched to them by orthology.
Class: Pathway map

Carbon metabolism is the most basic aspect of life. This map presents an overall view of central carbon metabolism, where the number of carbons is shown for each compound denoted by a circle, excluding a cofactor (CoA, CoM, THF, or THMPT) that is replaced by an asterisk. The map contains carbon utilization pathways of glycolysis (map00010), pentose phosphate pathway (map00030), and citrate cycle (map00020), and six known carbon fixation pathways (map00710 and map00720) as well as some pathways of methane metabolism (map00680). The six carbon fixation pathways are: (1) reductive pentose phosphate cycle (Calvin cycle) in plants and cyanobacteria that perform oxygenic photosynthesis, (2) reductive citrate cycle in photosynthetic green sulfur bacteria and some chemolithoautotrophs, (3) 3-hydroxypropionate bi-cycle in photosynthetic green nonsulfur bacteria, two variants of 4-hydroxybutyrate pathways in Crenarchaeota called (4) hydroxypropionate-hydroxybutyrate cycle and (5) dicarboxylate-hydroxybutyrate cycle, and (6) reductive acetyl-CoA pathway in methanogenic bacteria.

Glycolysis (Embden-Meyerhof pathway), glucose => pyruvate (module M00001, complete in this genome)
1) alpha-D-Glucose => alpha-D-Glucose 6-phosphate. ATP + alpha-D-Glucose <=> ADP + alpha-D-Glucose 6-phosphate (R01786, EC 2.7.1.2). Catalysed by glucokinase: GT3921_07255.
2) alpha-D-Glucose 6-phosphate <=> D-Fructose 6-phosphate (R13199, EC 5.3.1.9). Catalysed by glucose-6-phosphate isomerase: GT3921_04475.
3) D-Fructose 6-phosphate => D-Fructose 1,6-bisphosphate. ATP + D-Fructose 6-phosphate <=> ADP + D-Fructose 1,6-bisphosphate (R00756, EC 2.7.1.11). Catalysed by 6-phosphofructokinase 1: GT3921_05730.
4) D-Fructose 1,6-bisphosphate <=> Glycerone phosphate + D-Glyceraldehyde 3-phosphate (R01068, EC 4.1.2.13). Catalysed by fructose-bisphosphate aldolase, class II: GT3921_02030.
5) Glycerone phosphate <=> D-Glyceraldehyde 3-phosphate. D-Glyceraldehyde 3-phosphate <=> Glycerone phosphate (R01015, EC 5.3.1.1). Catalysed by triosephosphate isomerase (TIM): GT3921_03830.
6) D-Glyceraldehyde 3-phosphate <=> 3-Phospho-D-glyceroyl phosphate. D-Glyceraldehyde 3-phosphate + Orthophosphate + NAD+ <=> 3-Phospho-D-glyceroyl phosphate + NADH + H+ (R01061, EC 1.2.1.12, 1.2.1.59). Catalysed by glyceraldehyde 3-phosphate dehydrogenase (phosphorylating): GT3921_03820; glyceraldehyde-3-phosphate dehydrogenase (NAD(P)+) (phosphorylating): GT3921_05795. Alternatively: D-Glyceraldehyde 3-phosphate + Orthophosphate + NADP+ <=> 3-Phospho-D-glyceroyl phosphate + NADPH + H+ (R01063, EC 1.2.1.59). Catalysed by glyceraldehyde-3-phosphate dehydrogenase (NAD(P)+) (phosphorylating): GT3921_05795.
7) 3-Phospho-D-glyceroyl phosphate <=> 3-Phospho-D-glycerate. ATP + 3-Phospho-D-glycerate <=> ADP + 3-Phospho-D-glyceroyl phosphate (R01512, EC 2.7.2.3). Catalysed by phosphoglycerate kinase: GT3921_03825.
8) 3-Phospho-D-glycerate <=> 2-Phospho-D-glycerate. 2-Phospho-D-glycerate <=> 3-Phospho-D-glycerate (R01518, EC 5.4.2.12). Catalysed by 2,3-bisphosphoglycerate-independent phosphoglycerate mutase: GT3921_03835.
9) 2-Phospho-D-glycerate <=> Phosphoenolpyruvate. 2-Phospho-D-glycerate <=> Phosphoenolpyruvate + H2O (R00658, EC 4.2.1.11). Catalysed by enolase 1/2/3: GT3921_03840.
10) Phosphoenolpyruvate => Pyruvate. ATP + Pyruvate <=> ADP + Phosphoenolpyruvate (R00200, EC 2.7.1.40). Catalysed by pyruvate kinase: GT3921_04030, GT3921_05735.

Citrate cycle (TCA cycle, Krebs cycle) (module M00009, complete in this genome)
1) Acetyl-CoA + Oxaloacetate <=> Citrate. Citrate + CoA <=> Acetyl-CoA + H2O + Oxaloacetate (R00351, EC 2.3.3.1, 2.3.3.5). Catalysed by citrate synthase: GT3921_05750.
2) Citrate => Isocitrate. Citrate <=> cis-Aconitate + H2O (R01325, EC 4.2.1.3). Catalysed by aconitate hydratase: GT3921_12785. Then: Isocitrate <=> cis-Aconitate + H2O (R01900, EC 4.2.1.3). Catalysed by aconitate hydratase: GT3921_12785. Alternatively: Citrate <=> Isocitrate (R01324, EC 4.2.1.3). Catalysed by aconitate hydratase: GT3921_12785.
3) Isocitrate => 2-Oxoglutarate. Isocitrate + NADP+ <=> Oxalosuccinate + NADPH + H+ (R01899, EC 1.1.1.42). Catalysed by isocitrate dehydrogenase: GT3921_05755. Then: Oxalosuccinate <=> 2-Oxoglutarate + CO2 (R00268, EC 1.1.1.42). Catalysed by isocitrate dehydrogenase: GT3921_05755. Alternatively: Isocitrate + NADP+ <=> 2-Oxoglutarate + CO2 + NADPH + H+ (R00267, EC 1.1.1.42). Catalysed by isocitrate dehydrogenase: GT3921_05755.
4) 2-Oxoglutarate + Enzyme N6-(lipoyl)lysine => [Dihydrolipoyllysine-residue succinyltransferase] S-succinyldihydrolipoyllysine. 2-Oxoglutarate + Thiamin diphosphate <=> 3-Carboxy-1-hydroxypropyl-ThPP + CO2 (R00621, EC 1.2.4.2). Catalysed by 2-oxoglutarate dehydrogenase E1 component: GT3921_14370. Then: 3-Carboxy-1-hydroxypropyl-ThPP + Enzyme N6-(lipoyl)lysine <=> [Dihydrolipoyllysine-residue succinyltransferase] S-succinyldihydrolipoyllysine + Thiamin diphosphate (R03316, EC 1.2.4.2). Catalysed by 2-oxoglutarate dehydrogenase E1 component: GT3921_14370. Alternatively: 2-Oxoglutarate + Enzyme N6-(lipoyl)lysine <=> [Dihydrolipoyllysine-residue succinyltransferase] S-succinyldihydrolipoyllysine + CO2 (R01700, EC 1.2.4.2). Catalysed by 2-oxoglutarate dehydrogenase E1 component: GT3921_14370.
5) [Dihydrolipoyllysine-residue succinyltransferase] S-succinyldihydrolipoyllysine => Succinyl-CoA + Enzyme N6-(dihydrolipoyl)lysine. Succinyl-CoA + Enzyme N6-(dihydrolipoyl)lysine <=> CoA + [Dihydrolipoyllysine-residue succinyltransferase] S-succinyldihydrolipoyllysine (R02570, EC 2.3.1.61). Catalysed by 2-oxoglutarate dehydrogenase E2 component (dihydrolipoamide succinyltransferase): GT3921_14365.
6) Enzyme N6-(dihydrolipoyl)lysine => Enzyme N6-(lipoyl)lysine. Enzyme N6-(dihydrolipoyl)lysine + NAD+ <=> Enzyme N6-(lipoyl)lysine + NADH + H+ (R07618, EC 1.8.1.4). Catalysed by dihydrolipoyl dehydrogenase: GT3921_07580, GT3921_14185.
* Alternative to steps 4-5: 2-Oxoglutarate <=> Succinyl-CoA. 2 Reduced ferredoxin + Succinyl-CoA + CO2 + 2 H+ <=> 2 Oxidized ferredoxin + 2-Oxoglutarate + CoA (R01197, EC 1.2.7.11, 1.2.7.3). Catalysed by 2-oxoglutarate/2-oxoacid ferredoxin oxidoreductase subunit alpha: GT3921_13010; 2-oxoglutarate/2-oxoacid ferredoxin oxidoreductase subunit beta: GT3921_13005.
7) Succinyl-CoA <=> Succinate. ATP + Succinate + CoA <=> ADP + Orthophosphate + Succinyl-CoA (R00405, EC 6.2.1.5). Catalysed by succinyl-CoA synthetase alpha subunit: GT3921_13475; succinyl-CoA synthetase beta subunit: GT3921_13480.
8) Succinate <=> Fumarate. Quinone + Succinate <=> Hydroquinone + Fumarate (R02164, EC 1.3.5.1). Catalysed by succinate dehydrogenase flavoprotein subunit: GT3921_06085; succinate dehydrogenase iron-sulfur subunit: GT3921_06090; succinate dehydrogenase cytochrome b subunit: GT3921_06080.
9) Fumarate <=> (S)-Malate. (S)-Malate <=> Fumarate + H2O (R01082, EC 4.2.1.2). Catalysed by fumarate hydratase, class I: GT3921_17090; fumarate hydratase, class II: GT3921_00070, GT3921_18230.
10) (S)-Malate => Oxaloacetate. (S)-Malate + NAD+ <=> Oxaloacetate + NADH + H+ (R00342, EC 1.1.1.37). Catalysed by malate dehydrogenase: GT3921_05760. Alternatively: (S)-Malate + Quinone <=> Oxaloacetate + Hydroquinone (R00361, EC 1.1.5.4). Catalysed by malate dehydrogenase (quinone): GT3921_12360.

Pentose phosphate pathway, non-oxidative phase, fructose-6P => ribose-5P (module M00007, complete in this genome)
1) D-Fructose 6-phosphate + D-Glyceraldehyde 3-phosphate <=> D-Erythrose 4-phosphate + D-Xylulose 5-phosphate (R01067, EC 2.2.1.1). Catalysed by transketolase: GT3921_12860.
2) D-Erythrose 4-phosphate + D-Fructose 6-phosphate <=> Sedoheptulose 7-phosphate + D-Glyceraldehyde 3-phosphate. Sedoheptulose 7-phosphate + D-Glyceraldehyde 3-phosphate <=> D-Erythrose 4-phosphate + D-Fructose 6-phosphate (R08575, EC 2.2.1.2). Catalysed by transaldolase: GT3921_02035.
3) Sedoheptulose 7-phosphate + D-Glyceraldehyde 3-phosphate <=> D-Ribose 5-phosphate + D-Xylulose 5-phosphate (R01641, EC 2.2.1.1). Catalysed by transketolase: GT3921_12860.
4) D-Xylulose 5-phosphate <=> D-Ribulose 5-phosphate. D-Ribulose 5-phosphate <=> D-Xylulose 5-phosphate (R01529, EC 5.1.3.1). Catalysed by ribulose-phosphate 3-epimerase: GT3921_13630.
5) D-Ribulose 5-phosphate <=> D-Ribose 5-phosphate. D-Ribose 5-phosphate <=> D-Ribulose 5-phosphate (R01056, EC 5.3.1.6). Catalysed by ribose 5-phosphate isomerase B: GT3921_02105.

Glyoxylate cycle (module M00012, complete in this genome)
1) Acetyl-CoA + Oxaloacetate <=> Citrate. Reaction R00351 (GT3921_05750), as in step 1 of module M00009.
2) Citrate => cis-Aconitate. Reaction R01325 (GT3921_12785), as in step 2 of module M00009.
3) cis-Aconitate => Isocitrate. Reaction R01900 (GT3921_12785), as in step 2 of module M00009.
4) Isocitrate => Glyoxylate. Isocitrate <=> Succinate + Glyoxylate (R00479, EC 4.1.3.1). Catalysed by isocitrate/methylisocitrate lyase: GT3921_16195.
5) Acetyl-CoA + Glyoxylate <=> (S)-Malate. (S)-Malate + CoA <=> Acetyl-CoA + H2O + Glyoxylate (R00472, EC 2.3.3.9). Catalysed by malate synthase: GT3921_11735.
6) (S)-Malate <=> Oxaloacetate. Reaction R00342 (GT3921_05760), as in step 10 of module M00009.

Glycine cleavage system (module M00621, complete in this genome)
1) Glycine + Lipoylprotein <=> [Protein]-S8-aminomethyldihydrolipoyllysine + CO2 (R03425, EC 1.4.4.2). Catalysed by glycine cleavage system P protein (glycine dehydrogenase) subunit 1: GT3921_07345; glycine cleavage system P protein (glycine dehydrogenase) subunit 2: GT3921_07350.
2) [Protein]-S8-aminomethyldihydrolipoyllysine + Tetrahydrofolate <=> Dihydrolipoylprotein + 5,10-Methylenetetrahydrofolate + Ammonia (R04125, EC 2.1.2.10). Catalysed by glycine cleavage system T protein (aminomethyltransferase): GT3921_07340.
3) Dihydrolipoylprotein => Lipoylprotein. Dihydrolipoylprotein + NAD+ <=> Lipoylprotein + NADH + H+ (R03815, EC 1.8.1.4). Catalysed by dihydrolipoyl dehydrogenase: GT3921_07580, GT3921_14185.
4) From the substrate of step 2: Glycine + Tetrahydrofolate => Ammonia + 5,10-Methylenetetrahydrofolate. Glycine + Tetrahydrofolate + NAD+ <=> 5,10-Methylenetetrahydrofolate + Ammonia + CO2 + NADH + H+ (R01221, EC 1.4.1.27). Catalysed by glycine cleavage system P protein (glycine dehydrogenase) subunit 1: GT3921_07345; glycine cleavage system P protein (glycine dehydrogenase) subunit 2: GT3921_07350; dihydrolipoyl dehydrogenase: GT3921_07580, GT3921_14185; glycine cleavage system T protein (aminomethyltransferase): GT3921_07340; glycine cleavage system H protein: GT3921_04105.

Cysteine biosynthesis, serine => cysteine (module M00021, complete in this genome)
1) L-Serine => O-Acetyl-L-serine. L-Serine + Acetyl-CoA <=> O-Acetyl-L-serine + CoA (R00586, EC 2.3.1.30). Catalysed by serine O-acetyltransferase: GT3921_00910.
2) O-Acetyl-L-serine + Hydrogen sulfide => L-Cysteine. O-Acetyl-L-serine + Hydrogen sulfide <=> L-Cysteine + Acetate (R00897, EC 2.5.1.47). Catalysed by cysteine synthase: GT3921_01065, GT3921_11785.

Phosphate acetyltransferase-acetate kinase pathway, acetyl-CoA => acetate (module M00579, complete in this genome)
1) Acetyl-CoA <=> Acetyl phosphate. Acetyl-CoA + Orthophosphate <=> CoA + Acetyl phosphate (R00230, EC 2.3.1.8). Catalysed by phosphate acetyltransferase: GT3921_01890; putative phosphotransacetylase: GT3921_09515, GT3921_14665.
2) Acetyl phosphate <=> Acetate. ATP + Acetate <=> ADP + Acetyl phosphate (R00315, EC 2.7.2.1). Catalysed by acetate kinase: GT3921_05510.

Reductive pentose phosphate cycle (Calvin cycle) (module M00165, partly present)
1) CO2 + D-Ribulose 1,5-bisphosphate => 3-Phospho-D-glycerate. Reaction R00024. No gene is listed for this step.
2) 3-Phospho-D-glycerate <=> 3-Phospho-D-glyceroyl phosphate. Reaction R01512 (GT3921_03825), as in step 7 of module M00001.
3) 3-Phospho-D-glyceroyl phosphate <=> D-Glyceraldehyde 3-phosphate. Reaction R01061 (GT3921_03820, GT3921_05795), as in step 6 of module M00001. Alternatively: Reaction R01063 (GT3921_05795), as in step 6 of module M00001.
4) D-Glyceraldehyde 3-phosphate <=> Glycerone phosphate. Reaction R01015 (GT3921_03830), as in step 5 of module M00001.
5) D-Glyceraldehyde 3-phosphate + Glycerone phosphate <=> D-Fructose 1,6-bisphosphate. Reaction R01068 (GT3921_02030), as in step 4 of module M00001.
6) D-Fructose 1,6-bisphosphate => D-Fructose 6-phosphate. D-Fructose 1,6-bisphosphate + H2O <=> D-Fructose 6-phosphate + Orthophosphate (R00762, EC 3.1.3.11). Catalysed by fructose-1,6-bisphosphatase II: GT3921_02045.
7) D-Fructose 6-phosphate + D-Glyceraldehyde 3-phosphate <=> D-Erythrose 4-phosphate + D-Xylulose 5-phosphate. Reaction R01067 (GT3921_12860), as in step 1 of module M00007.
8) D-Erythrose 4-phosphate + Glycerone phosphate => Sedoheptulose 1,7-bisphosphate. Sedoheptulose 1,7-bisphosphate <=> Glycerone phosphate + D-Erythrose 4-phosphate (R01829, EC 4.1.2.13). Catalysed by fructose-bisphosphate aldolase, class II: GT3921_02030.
9) From the product of step 7: D-Erythrose 4-phosphate + D-Fructose 6-phosphate <=> Sedoheptulose 7-phosphate + D-Glyceraldehyde 3-phosphate. Reaction R08575 (GT3921_02035), as in step 2 of module M00007.
10) From the product of step 8: Sedoheptulose 1,7-bisphosphate => Sedoheptulose 7-phosphate. Reaction R01845. No gene is listed for this step.
11) Sedoheptulose 7-phosphate + D-Glyceraldehyde 3-phosphate <=> D-Ribose 5-phosphate + D-Xylulose 5-phosphate. Reaction R01641 (GT3921_12860), as in step 3 of module M00007.
12) D-Ribose 5-phosphate <=> D-Ribulose 5-phosphate. Reaction R01056 (GT3921_02105), as in step 5 of module M00007.
13) From the product of step 11: D-Xylulose 5-phosphate <=> D-Ribulose 5-phosphate. Reaction R01529 (GT3921_13630), as in step 4 of module M00007.
14) D-Ribulose 5-phosphate => D-Ribulose 1,5-bisphosphate. Reaction R01523. No gene is listed for this step.

Pentose phosphate pathway (Pentose phosphate cycle) (module M00004, partly present)
1) beta-D-Glucose 6-phosphate => D-Glucono-1,5-lactone 6-phosphate. beta-D-Glucose 6-phosphate + NADP+ <=> D-Glucono-1,5-lactone 6-phosphate + NADPH + H+ (R02736, EC 1.1.1.363, 1.1.1.49). Catalysed by glucose-6-phosphate 1-dehydrogenase: GT3921_07830. Alternatively: beta-D-Glucose 6-phosphate + NAD+ <=> D-Glucono-1,5-lactone 6-phosphate + NADH + H+ (R10907, EC 1.1.1.363). Catalysed by glucose-6-phosphate 1-dehydrogenase: GT3921_07830.
2) D-Glucono-1,5-lactone 6-phosphate => 6-Phospho-D-gluconate. Reaction R02035. No gene is listed for this step.
3) 6-Phospho-D-gluconate => D-Ribulose 5-phosphate. 6-Phospho-D-gluconate + NADP+ <=> D-Ribulose 5-phosphate + CO2 + NADPH + H+ (R01528, EC 1.1.1.44). Catalysed by 6-phosphogluconate dehydrogenase: GT3921_07795. Alternatively: 6-Phospho-D-gluconate + NAD+ <=> D-Ribulose 5-phosphate + CO2 + NADH + H+ (R10221, EC 1.1.1.343). Catalysed by 6-phosphogluconate dehydrogenase: GT3921_07795.
4) D-Ribulose 5-phosphate <=> D-Xylulose 5-phosphate. Reaction R01529 (GT3921_13630), as in step 4 of module M00007.
5) From the product of step 3: D-Ribulose 5-phosphate <=> D-Ribose 5-phosphate. Reaction R01056 (GT3921_02105), as in step 5 of module M00007.
6) D-Ribose 5-phosphate + D-Xylulose 5-phosphate <=> Sedoheptulose 7-phosphate + D-Glyceraldehyde 3-phosphate. Reaction R01641 (GT3921_12860), as in step 3 of module M00007.
7) Sedoheptulose 7-phosphate + D-Glyceraldehyde 3-phosphate <=> D-Erythrose 4-phosphate + D-Fructose 6-phosphate. Reaction R08575 (GT3921_02035), as in step 2 of module M00007.
8) D-Erythrose 4-phosphate + D-Xylulose 5-phosphate <=> D-Fructose 6-phosphate + D-Glyceraldehyde 3-phosphate. Reaction R01067 (GT3921_12860), as in step 1 of module M00007.
9) D-Fructose 6-phosphate <=> alpha-D-Glucose 6-phosphate. Reaction R13199 (GT3921_04475), as in step 2 of module M00001.
10) alpha-D-Glucose 6-phosphate <=> beta-D-Glucose 6-phosphate (R02739, EC 5.3.1.9). Catalysed by glucose-6-phosphate isomerase: GT3921_04475.

Reductive citrate cycle (Arnon-Buchanan cycle) (module M00173, partly present)
1) Acetyl-CoA <=> Pyruvate. 2 Reduced ferredoxin + Acetyl-CoA + CO2 + 2 H+ <=> 2 Oxidized ferredoxin + Pyruvate + CoA (R01196, EC 1.2.7.11). Catalysed by 2-oxoglutarate/2-oxoacid ferredoxin oxidoreductase subunit alpha: GT3921_13010; 2-oxoglutarate/2-oxoacid ferredoxin oxidoreductase subunit beta: GT3921_13005.
2) Pyruvate => Phosphoenolpyruvate. Reaction R00199 or R00206. No gene is listed for this step.
3) Phosphoenolpyruvate => Oxaloacetate. Reaction R00345. No gene is listed for this step.
* Alternative to steps 2-3: Pyruvate => Oxaloacetate. ATP + Pyruvate + HCO3- <=> ADP + Orthophosphate + Oxaloacetate (R00344, EC 6.4.1.1). Catalysed by pyruvate carboxylase: GT3921_14100.
4) Oxaloacetate <=> (S)-Malate. Reaction R00342 (GT3921_05760), as in step 10 of module M00009.
5) (S)-Malate <=> Fumarate. Reaction R01082 (GT3921_17090, GT3921_00070, GT3921_18230), as in step 9 of module M00009.
6) Fumarate <=> Succinate. Reaction R02164 (GT3921_06085, GT3921_06090, GT3921_06080), as in step 8 of module M00009.
7) Succinate <=> Succinyl-CoA. Reaction R00405 (GT3921_13475, GT3921_13480), as in step 7 of module M00009.
8) Succinyl-CoA <=> 2-Oxoglutarate. Reaction R01197 (GT3921_13010, GT3921_13005), as in the alternative to steps 4-5 of module M00009.
9) 2-Oxoglutarate <=> Isocitrate. Reaction R00267 (GT3921_05755), as in step 3 of module M00009.
10) Isocitrate => cis-Aconitate. Reaction R01900 (GT3921_12785), as in step 2 of module M00009.
11) cis-Aconitate => Citrate. Reaction R01325 (GT3921_12785), as in step 2 of module M00009.
12) Citrate => (3S)-Citryl-CoA. Reaction R01322. No gene is listed for this step.
13) (3S)-Citryl-CoA => Oxaloacetate + Acetyl-CoA. Reaction R00354. No gene is listed for this step.

Semi-phosphorylative Entner-Doudoroff pathway, gluconate => glycerate-3P (module M00308, partly present)
1) D-Gluconic acid => 2-Dehydro-3-deoxy-D-gluconate. Reaction R01538. No gene is listed for this step.
2) 2-Dehydro-3-deoxy-D-gluconate => 2-Dehydro-3-deoxy-6-phospho-D-gluconate. ATP + 2-Dehydro-3-deoxy-D-gluconate <=> ADP + 2-Dehydro-3-deoxy-6-phospho-D-gluconate (R01541, EC 2.7.1.45). Catalysed by 2-dehydro-3-deoxygluconokinase: GT3921_09765.
3) 2-Dehydro-3-deoxy-6-phospho-D-gluconate <=> D-Glyceraldehyde 3-phosphate + Pyruvate (R05605, EC 4.1.2.14). Catalysed by 2-dehydro-3-deoxyphosphogluconate aldolase / (4S)-4-hydroxy-2-oxoglutarate aldolase: GT3921_09770.
4) D-Glyceraldehyde 3-phosphate <=> 3-Phospho-D-glyceroyl phosphate. Reaction R01061 (GT3921_03820, GT3921_05795), as in step 6 of module M00001. Alternatively: Reaction R01063 (GT3921_05795), as in step 6 of module M00001.
5) 3-Phospho-D-glyceroyl phosphate <=> 3-Phospho-D-glycerate. Reaction R01512 (GT3921_03825), as in step 7 of module M00001.

Propanoyl-CoA metabolism, propanoyl-CoA => succinyl-CoA (module M00741, partly present)
1) Propanoyl-CoA => (S)-Methylmalonyl-CoA. ATP + Propanoyl-CoA + HCO3- <=> ADP + Orthophosphate + (S)-Methylmalonyl-CoA (R01859, EC 6.4.1.3). Catalysed by propionyl-CoA carboxylase beta subunit: GT3921_07775.
2) (S)-Methylmalonyl-CoA => (R)-Methylmalonyl-CoA. (R)-Methylmalonyl-CoA <=> (S)-Methylmalonyl-CoA (R02765, EC 5.1.99.1). Catalysed by methylmalonyl-CoA/ethylmalonyl-CoA epimerase: GT3921_07770.
3) (R)-Methylmalonyl-CoA <=> Succinyl-CoA (R00833, EC 5.4.99.2). Catalysed by methylmalonyl-CoA mutase: GT3921_07630, GT3921_07635.

Serine biosynthesis, glycerate-3P => serine (module M00020, partly present)
1) 3-Phospho-D-glycerate => 3-Phosphonooxypyruvate. 3-Phospho-D-glycerate + NAD+ <=> 3-Phosphonooxypyruvate + NADH + H+ (R01513, EC 1.1.1.95). Catalysed by D-3-phosphoglycerate dehydrogenase / 2-oxoglutarate reductase: GT3921_08265, GT3921_09780.
2) 3-Phosphonooxypyruvate => O-Phospho-L-serine. O-Phospho-L-serine + 2-Oxoglutarate <=> 3-Phosphonooxypyruvate + L-Glutamate (R04173, EC 2.6.1.52). Catalysed by phosphoserine aminotransferase: GT3921_16330.
3) O-Phospho-L-serine => L-Serine. Reaction R00582. No gene is listed for this step.

Further reactions
* Acetyl-CoA => Malonyl-CoA. ATP + Acetyl-CoA + HCO3- <=> ADP + Orthophosphate + Malonyl-CoA (R00742, EC 6.4.1.2). Catalysed by acetyl-CoA carboxylase, biotin carboxylase subunit: GT3921_07480, GT3921_11425; acetyl-CoA carboxylase carboxyl transferase subunit alpha: GT3921_05725; acetyl-CoA carboxylase carboxyl transferase subunit beta: GT3921_05720; acetyl-CoA carboxylase biotin carboxyl carrier protein: GT3921_07475, GT3921_11420.
* Crotonoyl-CoA <=> (S)-3-Hydroxybutanoyl-CoA. (S)-3-Hydroxybutanoyl-CoA <=> Crotonoyl-CoA + H2O (R03026, EC 4.2.1.150). Catalysed by short-chain-enoyl-CoA hydratase: GT3921_11410.
* (S)-3-Hydroxybutanoyl-CoA <=> Acetoacetyl-CoA. (S)-3-Hydroxybutanoyl-CoA + NAD+ <=> Acetoacetyl-CoA + NADH + H+ (R01975, EC 1.1.1.35). Catalysed by 3-hydroxyacyl-CoA dehydrogenase: GT3921_04085.
* Acetoacetyl-CoA <=> Acetyl-CoA. 2 Acetyl-CoA <=> CoA + Acetoacetyl-CoA (R00238, EC 2.3.1.9). Catalysed by acetyl-CoA C-acetyltransferase: GT3921_01980, GT3921_11140.
* (R)-3-Hydroxybutanoyl-CoA <=> Crotonoyl-CoA. (R)-3-Hydroxybutanoyl-CoA <=> Crotonoyl-CoA + H2O (R03027, EC 4.2.1.55). Catalysed by 3-hydroxybutyryl-CoA dehydratase: GT3921_08980.
* (2S)-Ethylmalonyl-CoA <=> (2R)-Ethylmalonyl-CoA (R09979, EC 5.1.99.1). Catalysed by methylmalonyl-CoA/ethylmalonyl-CoA epimerase: GT3921_07770.
* Glycine => L-Serine. 5,10-Methylenetetrahydrofolate + Glycine + H2O <=> Tetrahydrofolate + L-Serine (R00945, EC 2.1.2.1). Catalysed by glycine hydroxymethyltransferase: GT3921_02115.
* (S)-Malate <=> Pyruvate. (S)-Malate + NAD+ <=> Pyruvate + CO2 + NADH + H+ (R00214, EC 1.1.1.38). Catalysed by malate dehydrogenase (oxaloacetate-decarboxylating): GT3921_11730, GT3921_12110.
* Acetate => Acetyl-CoA. ATP + Acetate + CoA <=> AMP + Diphosphate + Acetyl-CoA (R00235, EC 6.2.1.1). Catalysed by acetyl-CoA synthetase: GT3921_05410, GT3921_05470.
* 10-Formyltetrahydrofolate => 5,10-Methenyltetrahydrofolate. 5,10-Methenyltetrahydrofolate + H2O <=> 10-Formyltetrahydrofolate + H+ (R01655, EC 3.5.4.9). Catalysed by methylenetetrahydrofolate dehydrogenase (NADP+) / methenyltetrahydrofolate cyclohydrolase: GT3921_07495.
* 5,10-Methenyltetrahydrofolate => 5,10-Methylenetetrahydrofolate. 5,10-Methylenetetrahydrofolate + NADP+ <=> 5,10-Methenyltetrahydrofolate + NADPH (R01220, EC 1.5.1.5). Catalysed by methylenetetrahydrofolate dehydrogenase (NADP+) / methenyltetrahydrofolate cyclohydrolase: GT3921_07495.
* Propanoyl-CoA => Propenoyl-CoA. Electron-transferring flavoprotein + Propanoyl-CoA <=> Reduced electron-transferring flavoprotein + Propenoyl-CoA (R04432, EC 1.3.8.1). Catalysed by butyryl-CoA dehydrogenase: GT3921_01995.
* 3-Oxopropanoate => Acetyl-CoA. 3-Oxopropanoate + CoA + NAD+ <=> Acetyl-CoA + CO2 + NADH + H+ (R00705, EC 1.2.1.18, 1.2.1.27). Catalysed by malonate-semialdehyde dehydrogenase (acetylating) / methylmalonate-semialdehyde dehydrogenase: GT3921_09805, GT3921_12180.
* 3-Oxopropanoate => Acetyl-CoA. 3-Oxopropanoate + CoA + NADP+ <=> Acetyl-CoA + CO2 + NADPH + H+ (R00706, EC 1.2.1.18). Catalysed by malonate-semialdehyde dehydrogenase (acetylating) / methylmalonate-semialdehyde dehydrogenase: GT3921_09805, GT3921_12180.
* Oxaloacetate => Phosphoenolpyruvate. ATP + Oxaloacetate <=> ADP + Phosphoenolpyruvate + CO2 (R00341, EC 4.1.1.49). Catalysed by phosphoenolpyruvate carboxykinase (ATP): GT3921_05175.
* D-Ribose 5-phosphate <=> 5-Phospho-alpha-D-ribose 1-diphosphate. ATP + D-Ribose 5-phosphate <=> AMP + 5-Phospho-alpha-D-ribose 1-diphosphate (R01049, EC 2.7.6.1). Catalysed by ribose-phosphate pyrophosphokinase: GT3921_01180.
* (Z)-But-2-ene-1,2,3-tricarboxylate <=> (2S,3R)-3-Hydroxybutane-1,2,3-tricarboxylate. (2S,3R)-3-Hydroxybutane-1,2,3-tricarboxylate <=> (Z)-But-2-ene-1,2,3-tricarboxylate + H2O (R04425, EC 4.2.1.99). Catalysed by aconitate hydratase A / 2-methylisocitrate dehydratase: GT3921_12785.
* Pyruvate => Acetyl-CoA. Pyruvate + CoA + NAD+ <=> Acetyl-CoA + CO2 + NADH + H+ (R00209, EC 1.2.1.104). Catalysed by pyruvate dehydrogenase E1 component subunit alpha: GT3921_02785, GT3921_14200; pyruvate dehydrogenase E1 component subunit beta: GT3921_02790, GT3921_14195; dihydrolipoyl dehydrogenase: GT3921_07580, GT3921_14185; pyruvate dehydrogenase E2 component (dihydrolipoyllysine-residue acetyltransferase): GT3921_02780, GT3921_14190.
* Butanoyl-CoA => Crotonoyl-CoA. Butanoyl-CoA + FAD <=> FADH2 + Crotonoyl-CoA (R01175, EC 1.3.8.1). Catalysed by butyryl-CoA dehydrogenase: GT3921_01995.
* (S)-3-Hydroxybutanoyl-CoA <=> Acetoacetyl-CoA. (S)-3-Hydroxybutanoyl-CoA + NADP+ <=> Acetoacetyl-CoA + NADPH + H+ (R01976, EC 1.1.1.157). Catalysed by 3-hydroxybutyryl-CoA dehydrogenase: GT3921_01985, GT3921_09395, GT3921_12925.
* 2-Oxoglutarate => Succinyl-CoA. 2-Oxoglutarate + CoA + NAD+ <=> Succinyl-CoA + CO2 + NADH + H+ (R08549, EC 1.2.1.105). Catalysed by 2-oxoglutarate dehydrogenase E1 component: GT3921_14370; dihydrolipoyl dehydrogenase: GT3921_07580, GT3921_14185; 2-oxoglutarate dehydrogenase E2 component (dihydrolipoamide succinyltransferase): GT3921_14365.
* alpha-D-Glucose 6-phosphate <=> beta-D-Fructose 6-phosphate (R02740, EC 5.3.1.9). Catalysed by glucose-6-phosphate isomerase: GT3921_04475.
* L-Serine => Ammonia + Pyruvate. L-Serine <=> Pyruvate + Ammonia (R00220, EC 4.3.1.17, 4.3.1.19). Catalysed by L-serine dehydratase: GT3921_13595, GT3921_13600; threonine dehydratase: GT3921_10610, GT3921_11460.
* Formate => CO2. Formate + NAD+ <=> H+ + CO2 + NADH (R00519, EC 1.17.1.9). Catalysed by formate dehydrogenase major subunit: GT3921_16945.
* D-Gluconic acid => 6-Phospho-D-gluconate. ATP + D-Gluconic acid <=> ADP + 6-Phospho-D-gluconate (R01737, EC 2.7.1.12). Catalysed by gluconokinase: GT3921_09880.
* Formaldehyde => Formate. S-(Hydroxymethyl)glutathione + NAD+ <=> S-Formylglutathione + NADH + H+ (R06983, EC 1.1.1.284). Catalysed by S-(hydroxymethyl)glutathione dehydrogenase / alcohol dehydrogenase: GT3921_05565.

Modules complete in this genome
* Cysteine biosynthesis, serine => cysteine (M00021)
* Citrate cycle, first carbon oxidation, oxaloacetate => 2-oxoglutarate (M00010)
* Citrate cycle, second carbon oxidation, 2-oxoglutarate => oxaloacetate (M00011)
* Glyoxylate cycle (M00012)
* Glycolysis, core module involving three-carbon compounds (M00002)
* PRPP biosynthesis, ribose-5P => PRPP (M00005)
* Glycolysis (Embden-Meyerhof pathway), glucose => pyruvate (M00001)
* Pentose phosphate pathway, non-oxidative phase, fructose-6P => ribose-5P (M00007)
* Citrate cycle (TCA cycle, Krebs cycle) (M00009)
* Glycine cleavage system (M00621)
* Phosphate acetyltransferase-acetate kinase pathway, acetyl-CoA => acetate (M00579)
* Pyruvate oxidation, pyruvate => acetyl-CoA (M00307)
